One subsystem of xl1_transposed_filled_constrained (YahyaFarooqi/AntiGEM), a genome-scale metabolic model of Bacillus subtilis subsp. subtilis str. 168: 28 reactions and 21 genes.
The model file names no subsystems; reactions are grouped by the subsystem or pathway that their identifiers have in BiGG, VMH, KEGG or MetaCyc, so a group may be only a fragment of its pathway.

reaction | equation | compartment | EC | gene rule | PMID
Acetyl CoA C acyltransferase  decanoyl CoA | Acetyl-CoA + Decanoyl CoA ⇌ 3-Oxododecanoyl-CoA + CoA | cytosol | 2.3.1.16 | fadA [BSU32830] | -
Acetyl CoA C acyltransferase  dodecanoyl CoA | Acetyl-CoA + Dodecanoyl CoA n C120CoA ⇌ 3-Oxotetradecanoyl-CoA + CoA | cytosol | - | fadA [BSU32830] | -
3 hydroxyacyl CoA dehydrogenase  acetoacetyl CoA | Acetoacetyl-CoA + H+ + NADH ⇌ S 3 Hydroxybutyryl CoA + NAD+ | cytosol | 1.1.1.35 | fadN [BSU32840] or mmgB [BSU24160] | -
3 hydroxyacyl CoA dehydratase  3 hydroxybutanoyl CoA | S 3 Hydroxybutyryl CoA ⇌ Crotonoyl-CoA + H2O | cytosol | 4.2.1.150, 4.2.1.17, 4.2.1.55 | ldeF [BSU18220] or fadB [BSU28540] | -
Enoyl CoA hydratase  bacterial | 2-Methylprop-2-enoyl-CoA + H2O + H+ ⇌ S 3 Hydroxyisobutyryl CoA | cytosol | 4.2.1.17 | ldeF [BSU18220] or fadB [BSU28540] | -
3 hydroxyacyl CoA dehydratase  3 hydroxydodecanoyl CoA | (S)-3-Hydroxydodecanoyl-CoA ⇌ H2O + Trans Dodec 2 enoyl CoA | cytosol | 4.2.1.17, 4.2.1.74 | fadB [BSU28540] or ldeF [BSU18220] | -
Acyl CoA dehydrogenase  dodecanoyl CoA | Dodecanoyl CoA n C120CoA + NAD+ ⇌ H+ + NADH + Trans Dodec 2 enoyl CoA | cytosol | - | mmgC [BSU24150] or acdA [BSU37170] | -
Fatty acid  CoA ligase  Iso C140 | ATP + CoA + Fatty acid (Iso-C14:0) ⇌ AMP + Iso C140 CoA + Diphosphate | cytosol | - | ldeI [BSU18250] or yhfT [BSU10360] or lcfA [BSU28560] or lcfB [BSU10270] | -
1 acylglycerol 3 phosphate O acyltransferase | 0.01 1 Acyl sn glycerol 3 phsophate + 0.07 Iso C170 CoA + 0.17 Anteiso C170 CoA + 0.01 Iso C140 CoA + 0.2 Iso C150 CoA + 0.34 Anteiso C150 CoA + 0.05 Iso C160 CoA + 0.1 Palmitoyl-CoA (n-C16:0CoA) + 0.03 Stearyl CoA n C180CoA + 0.03 Tetradecanoyl-CoA (n-C14:0CoA) ⇌ 0.01 1 2 diacyl sn glycerol 3 phosphate + CoA | cytosol | - | plsC [BSU09540] | -
Phosphatidic acid phosphatase | 0.01 1 2 diacyl sn glycerol 3 phosphate + H2O → 0.01 1 2 diacylglycerol + Phosphate | cytosol | - | - | -
UDP glucosyltransferase  monoglucosyl | 0.01 1 2 diacylglycerol + UDPglucose → H+ + 0.01 Monoglucosyl 1 2 diacylglycerol + UDP | cytosol | - | ugtP [BSU21920] | -
UDP glucosyltransferase  triglucosyl | 0.01 1 2 diacylglycerol + 3 UDPglucose → 3 H+ + 0.01 Triglucosyl 1 2 diacylglycerol + 3 UDP | cytosol | - | ugtP [BSU21920] | -
UDP glucosyltransferase  diglucosyl | 0.01 1 2 diacylglycerol + 2 UDPglucose → 0.01 Diglucosyl 1 2 diacylglycerol + 2 H+ + 2 UDP | cytosol | - | ugtP [BSU21920] | -
Phosphatidate cytidylyltransferase | 0.01 1 2 diacyl sn glycerol 3 phosphate + CTP + H+ → 0.01 CDPdiacylglycerol B subtilis + Diphosphate | cytosol | - | cdsA [BSU16540] | -
CDPdiacylglycerolsn glycerol 3 phosphate 3 phosphatidyltransferase | 0.01 CDPdiacylglycerol B subtilis + Glycerol 3-phosphate → CMP + H+ + 0.01 Phosphatidylglycerophosphate B subtilis | cytosol | - | pgsA [BSU16920] | -
Phosphatidylglycerophosphate phosphohydrolase | H2O + 0.01 Phosphatidylglycerophosphate B subtilis → 0.01 Phosphatidylglycerol B subtils + Phosphate | cytosol | - | - | -
Cardiolipin synthase | 0.02 Phosphatidylglycerol B subtils → 0.01 Cardiolipin B subtilis + Glycerol | cytosol | - | clsB [BSU37190] or clsC [BSU37240] or clsA [BSU36590] | -
Lysylphosphatidylglycerol synthesis | ATP + L-Lysine + 0.01 Phosphatidylglycerol B subtils → AMP + H+ + 0.01 Lysylphophatidylglycerol + Diphosphate | cytosol | - | BG12900 | -
CDPdiacylglycerol serine O phosphatidyltransferase | 0.01 CDPdiacylglycerol B subtilis + L-Serine → CMP + H+ + 0.01 Phosphatidylserine B subtilis | cytosol | - | pssA [BSU02270] | -
Phosphatidylserine decarboxylase | 0.01 Phosphatidylserine B subtilis → CO2 + 0.01 Phosphatidylethanolamine B subtilis | cytosol | - | psd [BSU02290] | -
Glycerol 3 phosphate O acyltransferase | 0.07 Iso C170 CoA + 0.17 Anteiso C170 CoA + 0.01 Iso C140 CoA + 0.2 Iso C150 CoA + 0.34 Anteiso C150 CoA + 0.05 Iso C160 CoA + Glycerol 3-phosphate + 0.1 Palmitoyl-CoA (n-C16:0CoA) + 0.03 Stearyl CoA n C180CoA + 0.03 Tetradecanoyl-CoA (n-C14:0CoA) → 0.01 1 Acyl sn glycerol 3 phsophate + CoA | cytosol | - | - | -
Fatty acid  CoA ligase  Iso C150 | ATP + CoA + Fatty acid (Iso-C15:0) ⇌ AMP + Iso C150 CoA + Diphosphate | cytosol | - | yhfT [BSU10360] or ldeI [BSU18250] or lcfA [BSU28560] or lcfB [BSU10270] | -
Acyl CoA dehydrogenase  decanoyl CoA | Decanoyl CoA + NAD+ ⇌ Trans-Dec-2-enoyl-CoA + H+ + NADH | cytosol | 1.3.99.3 | acdA [BSU37170] or mmgC [BSU24150] | -
Acyl-CoA dehydrogenase (hexadecanoyl-CoA) | NAD+ + Palmitoyl-CoA (n-C16:0CoA) ⇌ H+ + Trans-Hexadec-2-enoyl-CoA + NADH | cytosol | - | mmgC [BSU24150] or acdA [BSU37170] | -
Fatty acid  CoA ligase  Iso C170 | ATP + CoA + Fatty acid (Iso-C17:0) ⇌ AMP + Iso C170 CoA + Diphosphate | cytosol | - | yhfT [BSU10360] or ldeI [BSU18250] or lcfB [BSU10270] or lcfA [BSU28560] | -
Fatty acid  CoA ligase  anteiso C170 | ATP + CoA + Fatty acid (Anteiso-C17:0) ⇌ AMP + Anteiso C170 CoA + Diphosphate | cytosol | - | lcfA [BSU28560] or lcfB [BSU10270] or yhfT [BSU10360] or ldeI [BSU18250] | -
Fatty acid  CoA ligase  anteiso C150 | ATP + CoA + Fatty acid (Anteiso-C15:0) ⇌ AMP + Anteiso C150 CoA + Diphosphate | cytosol | - | lcfA [BSU28560] or ldeI [BSU18250] or yhfT [BSU10360] or lcfB [BSU10270] | -
Fatty acid  CoA ligase  Iso C160 | ATP + CoA + Fatty acid (iso-C16:0) ⇌ AMP + Iso C160 CoA + Diphosphate | cytosol | - | lcfB [BSU10270] or yhfT [BSU10360] or ldeI [BSU18250] or lcfA [BSU28560] | -

Subsystem: Lipids